A KEGG organism pathway
Organism: Bacillus subtilis XF-1 (Prokaryotes > Bacteria > Bacilli > Bacillus)
Projected from a reference pathway through KEGG orthologs, so not all of it need apply to this organism.

Reactions:
- Succinate + Quinone => Fumarate + Hydroquinone. Quinone + Succinate <=> Hydroquinone + Fumarate (R02164, EC 1.3.5.1). Catalysed by succinate dehydrogenase flavoprotein subunit: sdhA (C663_2688); succinate dehydrogenase iron-sulfur subunit: sdhB (C663_2687); succinate dehydrogenase cytochrome b subunit: sdhC (C663_2689).

Other genes on the map:
- yjlD (C663_1261): NADH dehydrogenase [K03885; EC 1.6.5.9]
- C663_3069: hypothetical protein [K03885; EC 1.6.5.9]
- yutJ (C663_3078): putative NADH dehydrogenase [K03885; EC 1.6.5.9]
- qcrA (C663_2129): menaquinol-cytochrome c oxidoreductase (iron-sulfur subunit) [K03886; EC 7.1.1.8]
- qcrB (C663_2128): menaquinol-cytochrome c reductase cytochrome b subunit [K03887; EC 7.1.1.8]
- qcrC (C663_2127): menaquinol-cytochrome c oxidoreductase (cytochrome cc subunit) [K03888; EC 7.1.1.8]
- ctaB1 (C663_1239): heme O synthase activity [K02257; EC 2.5.1.141]
- cyoE (C663_1532): protoheme IX farnesyltransferase [K02257; EC 2.5.1.141]
- ctaF (C663_1536): cytochrome caa3 oxidase (subunit IV) [K02277; EC 7.1.1.9]
- ctaE (C663_1535): cytochrome caa3 oxidase (subunit III) [K02276; EC 7.1.1.9]
- ctaD (C663_1534): cytochrome caa3 oxidase (subunit I) [K02274; EC 7.1.1.9]
- ctaC (C663_1533): cytochrome caa3 oxidase (subunit II) [K02275; EC 7.1.1.9]
- qoxD (C663_3720): cytochrome aa3-600 quinol oxidase (subunit IV) [K02829; EC 7.1.1.5]
- qoxC (C663_3721): cytochrome aa3-600 quinol oxidase (subunit III) [K02828; EC 7.1.1.5]
- qoxB (C663_3722): cytochrome aa3-600 quinol oxidase (subunit I) [K02827; EC 7.1.1.5]
- qoxA (C663_3723): cytochrome aa3-600 quinol oxidase (subunit II) [K02826; EC 7.1.1.5]
- cydA (C663_3790): cytochrome bd ubiquinol oxidase (subunit I) [K00425; EC 7.1.1.7]
- ythB (C663_2921): putative cytochrome bd ubiquinol oxidase subunit II [K00426; EC 7.1.1.7]
- cydB (C663_3789): cytochrome bd ubiquinol oxidase (subunit II) [K00426; EC 7.1.1.7]
- atpA (C663_3582): ATP synthase subunit alpha [K02111; EC 7.1.2.2, 7.2.2.1]
- atpD (C663_3580): ATP synthase subunit beta [K02112; EC 7.1.2.2, 7.2.2.1]
- atpG (C663_3581): ATP synthase subunit gamma [K02115]
- atpH (C663_3583): ATP synthase subunit delta [K02113]
- atpC (C663_3579): ATP synthase subunit epsilon [K02114]
- atpF (C663_3584): ATP synthase subunit B [K02109]
- atpE (C663_3585): ATP synthase subunit C [K02110]
- ppaC (C663_3976): putative manganese-dependent inorganic pyrophosphatase [K15986; EC 3.6.1.1]

This pathway is Oxidative phosphorylation - Bacillus subtilis XF-1.
KEGG pathway bsx00190
Class: Metabolism > Energy metabolism

Modules complete in this genome:
- Cytochrome bc1 complex respiratory unit (M00151)
- Cytochrome c oxidase, prokaryotes (M00155)
- Cytochrome aa3-600 menaquinol oxidase (M00416)
